One subsystem of AGORA2 Salmonella enterica subsp enterica serovar Javiana str CFSAN001992, a genome-scale metabolic model of Salmonella enterica subsp enterica serovar Javiana str CFSAN001992, version 2.01: 14 reactions and 19 genes.

reaction | equation | compartment | EC | gene rule | PMID
5aizc decarboxylase | 5-amino-1-(5-phospho-D-ribosyl)imidazole-4-carboxylate + proton → 5-amino-1-(5-phospho-D-ribosyl)imidazole + Carbon dioxide | cytosol | 4.1.1.21 | (SEEJ0720_RS45860 and SEEJ0720_RS45865) or SEEJ0720_RS45860 or SEEJ0720_RS45865 | -
5-Hydroxyisourate amidohydrolase | 5-Hydroxyisourate + Water ⇌ 5-Hydroxy-2-oxo-4-ureido-2,5-dihydro-1H-imidazole-5-carboxylate + proton | cytosol | - | WP_000126600.1 or WP_000459926.1 or SEEJ0720_RS35230 | -
Adenosine Deaminase | Adenosine + Water + proton → Inosine + Ammonium | cytosol | 3.5.4.4 | SEEJ0720_RS33625 or WP_000565565.1 | -
Purine-Nucleoside Phosphorylase (Inosine) | Inosine + hydrogenphosphate ⇌ Hypoxanthine + alpha-D-Ribose 1-phosphate | cytosol | 2.4.2.1, 2.4.2.15 | SEEJ0720_RS34500 or SEEJ0720_RS29750 or (WP_001119755.1 or WP_000224864.1) | -
Purine-Nucleoside Phosphorylase (Deoxyinosine) | Deoxyinosine + hydrogenphosphate ⇌ 2-Deoxy-D-ribose 1-phosphate + Hypoxanthine | cytosol | 2.4.2.1, 2.4.2.4 | SEEJ0720_RS34500 or SEEJ0720_RS29750 or (WP_000224864.1 or WP_001119755.1) | -
Purine-Nucleoside Phosphorylase (Deoxyadenosine) | 2-deoxyadenosine + hydrogenphosphate ⇌ 2-Deoxy-D-ribose 1-phosphate + Adenine | cytosol | 2.4.2.1 | SEEJ0720_RS34500 or SEEJ0720_RS29750 or (WP_000224864.1 or WP_001119755.1) | -
Purine-Nucleoside Phosphorylase (Deoxyguanosine) | Deoxyguanosine + hydrogenphosphate ⇌ 2-Deoxy-D-ribose 1-phosphate + Guanine | cytosol | 2.4.2.1, 2.4.2.4 | SEEJ0720_RS34500 or SEEJ0720_RS29750 or (WP_000224864.1 or WP_001119755.1) | -
Guanine Deaminase | Guanine + Water + proton → Ammonium + Xanthine | cytosol | 3.5.4.3 | WP_000565565.1 or SEEJ0720_RS33625 | -
Xanthine phosphoribosyltransferase, reversible | Diphosphate + Xanthosine 5-phosphate ⇌ 5-Phospho-alpha-D-ribose 1-diphosphate + Xanthine | cytosol | 2.4.2.22, 2.4.2.8 | SEEJ0720_RS28535 or SEEJ0720_RS40780 or WP_001292018.1 | -
Purine-Nucleoside Phosphorylase (Guanosine) | Guanosine + hydrogenphosphate ⇌ Guanine + alpha-D-Ribose 1-phosphate | cytosol | 2.4.2.1, 2.4.2.15 | SEEJ0720_RS34500 or SEEJ0720_RS29750 or (WP_001119755.1 or WP_000224864.1) | -
Purine nucleoside:orthophosphate ribosyltransferase | Nebularine + hydrogenphosphate ⇌ Purine + alpha-D-Ribose 1-phosphate | cytosol | - | WP_000224864.1 or WP_001119755.1 | -
adenosine hydrolase | Adenosine + Water → Adenine + D-ribose | cytosol | 3.2.2.8 | SEEJ0720_RS29125 | -
Allantoate amidinohydrolase | allantoate + Water ⇌ (-)-Ureidoglycolate + Urea | cytosol | 3.5.3.4 | WP_001528744.1 | -
5-Nucleotidase (IMP) | Water + IMP → Inosine + hydrogenphosphate | cytosol | 3.1.3.5, 3.1.3.99 | SEEJ0720_RS44650 or SEEJ0720_RS45765 or SEEJ0720_RS33125 | -

Genes: SEEJ0720_RS45860, SEEJ0720_RS45865, WP_000126600.1, WP_000459926.1, SEEJ0720_RS35230, SEEJ0720_RS33625, WP_000565565.1, SEEJ0720_RS29125, WP_001528744.1, SEEJ0720_RS44650, SEEJ0720_RS45765, SEEJ0720_RS33125, WP_000224864.1, WP_001119755.1, SEEJ0720_RS34500, SEEJ0720_RS29750, SEEJ0720_RS28535, SEEJ0720_RS40780, WP_001292018.1

Subsystem: Purine catabolism